Gallimonas_sp944367465_corn_gapFilled_adapted (ParkinsonLab/Chicken_microbiome): ethanol degradation II
Organism: an organism or community that the file does not name
27 reactions and 4 genes.

- H2O + NADP + 2,5-Dioxopentanoate <=> 2 H+ + NADPH + 2-Oxoglutarate in the cytosol. 2,5-dioxopentanoate:NADP+ 5-oxidoreductase (EC 1.2.1.3, 1.1.1.70), encoded by k141_272_962_3553.
- H2O + NAD + Acetaldehyde => 2 H+ + NADH + Acetate in the cytosol. Acetaldehyde:NAD+ oxidoreductase (EC 1.2.1.3, 1.1.1.70), encoded by k141_272_962_3553.
- 2 H+ + NADH + beta-Alanine <=> H2O + NAD + 3-Aminopropanal in the cytosol. 3-aminopropanal:NAD+ oxidoreductase (EC 1.2.1.3, 1.1.1.70), encoded by k141_272_962_3553.
- NAD + Glycerol <=> H+ + NADH + D-Glyceraldehyde in the cytosol. Glycerol:NAD+ oxidoreductase (EC 1.1.1.21, 1.1.1.139), encoded by k141_272_953_3535 or k141_362_1082_270.
- H2O + NAD + D-Glyceraldehyde => 2 H+ + NADH + Glycerate in the cytosol. D-Glyceraldehyde:NAD+ oxidoreductase (EC 1.2.1.3, 1.1.1.70), encoded by k141_272_962_3553.
- H2O + NADP + 4-Aminobutanal => 2 H+ + NADPH + GABA in the cytosol. 4-Aminobutyraldehyde:NAD+ oxidoreductase (EC 1.2.1.3, 1.1.1.70), encoded by k141_272_962_3553.
- H+ + NADH + Propanal <=> NAD + Optal in the cytosol. Propane-1,3-diol:NAD+ 1-oxidoreductase (EC 1.1.1.202), encoded by k141_104_2470_3609 or k141_272_953_3535.
- H2O + NAD + 4-Aminobutanal => 2 H+ + NADH + GABA in the cytosol. 4-aminobutanal:NAD+ 1-oxidoreductase (EC 1.2.1.3, 1.1.1.70), encoded by k141_272_962_3553.
- H2O + NAD + Indoleacetaldehyde <=> 2 H+ + NADH + Indoleacetate in the cytosol. Indole-3-acetaldehyde:NAD+ oxidoreductase (EC 1.2.1.3, 1.1.1.70), encoded by k141_272_962_3553.
- H2O + NAD + 2-Propyn-1-al <=> 2 H+ + NADH + Propynoate in the cytosol. 2-Propyn-1-al:NAD+ oxidoreductase (EC 1.2.1.3, 1.1.1.70), encoded by k141_272_962_3553.
- 2 H2O + NAD + Glucurone => 3 H+ + NADH + D-Glucarate in the cytosol. D-Glucuronolactone:NAD+ oxidoreductase (EC 1.2.1.3, 1.1.1.70), encoded by k141_272_962_3553.
- H2O + NAD + 4-Trimethylammoniobutanal <=> 2 H+ + NADH + gamma-butyrobetaine in the cytosol. 4-Trimethylammoniobutanal:NAD+ 1-oxidoreductase (EC 1.2.1.3, 1.1.1.70), encoded by k141_272_962_3553.
- H2O + NAD + Protocatechuatealdehyde <=> 2 H+ + NADH + Homoprotocatechuate in the cytosol. 3,4-Dihydroxyphenylacetaldehyde:NAD+ oxidoreductase (EC 1.2.1.3, 1.1.1.70), encoded by k141_272_962_3553.
- H2O + NAD + 3-Oxo-2-methylpropanoate <=> 2 H+ + NADH + Methylmalonate in the cytosol. (S)-Methylmalonate semialdehyde:NAD+ oxidoreductase (EC 1.2.1.3, 1.1.1.70), encoded by k141_272_962_3553.
- H2O + NAD + Imidazole acetaldehyde <=> 2 H+ + NADH + 4-Imidazoleacetate in the cytosol. Imidazole acetaldehyde:NAD+ oxidoreductase (EC 1.2.1.3, 1.1.1.70), encoded by k141_272_962_3553.
- H2O + NAD + 3alpha,7alpha-Dihydroxy-5beta-cholestan-26-al <=> 2 H+ + NADH + 3alpha,7alpha-Dihydroxy-5beta-cholestanate in the cytosol. 3alpha,7alpha-Dihydroxy-5beta-cholestan-26-al:NAD+ oxidoreductase (EC 1.2.1.3, 1.1.1.70), encoded by k141_272_962_3553.
- H2O + NAD + 3,4-Dihydroxymandelaldehyde <=> 2 H+ + NADH + Dihydroxymandelic acid in the cytosol. 3,4-Dihydroxymandelaldehyde:NAD+ oxidoreductase (EC 1.2.1.3, 1.1.1.70), encoded by k141_272_962_3553.
- H2O + NAD + 3-Methoxy-4-hydroxyphenylglycolaldehyde <=> 2 H+ + NADH + Vanillylmandelic acid in the cytosol. 3-Methoxy-4-hydroxyphenylglycolaldehyde:NAD+ oxidoreductase (EC 1.2.1.3, 1.1.1.70), encoded by k141_272_962_3553.
- H2O + NAD + 5-Hydroxyindoleacetaldehyde <=> 2 H+ + NADH + 5-Hydroxyindoleacetate in the cytosol. 5-Hydroxyindoleacetaldehyde:NAD+ oxidoreductase (EC 1.2.1.3, 1.1.1.70), encoded by k141_272_962_3553.
- H2O + NAD + N4-Acetylaminobutanal <=> 2 H+ + NADH + 4-Acetamidobutanoate in the cytosol. N4-Acetylaminobutanal:NAD+ oxidoreductase (EC 1.2.1.3, 1.1.1.70), encoded by k141_272_962_3553.
- H2O + NAD + 2-Chloroethanal <=> 2 H+ + NADH + Chloroacetic acid in the cytosol. Chloroacetaldehyde:NAD+ oxidoreductase (EC 1.2.1.3, 1.1.1.70), encoded by k141_272_962_3553.
- H2O + NAD + Perillaldehyde <=> 2 H+ + NADH + Perillic acid in the cytosol. Aldehyde:NAD+ oxidoreductase (EC 1.2.1.3, 1.1.1.70), encoded by k141_272_962_3553.
- H2O + NAD + octanal <=> 2 H+ + NADH + octanoate in the cytosol. 1-octanal dehydrogenase (NAD+) (EC 1.2.1.3, 1.1.1.70), encoded by k141_272_962_3553.
- H2O + NAD + 1-Octanal <=> 2 H+ + NADH + octanoate in the cytosol. fatty aldehyde dehydrogenase (EC 1.2.1.3, 1.1.1.70), encoded by k141_272_962_3553.
- H2O + NADP + Acetaldehyde => 2 H+ + NADPH + Acetate in the cytosol. aldehyde dehydrogenase, putative / antiquitin, putative (EC 1.2.1.3, 1.1.1.70), encoded by k141_272_962_3553.
- H2O + NAD + 3-Butyn-1-al <=> 2 H+ + NADH + 3-Butynoate in the cytosol. 3-Butyn-1-al:NAD+ oxidoreductase (EC 1.2.1.3, 1.1.1.70), encoded by k141_272_962_3553.
- H2O + NAD + 2-Oxopropanal => 2 H+ + Pyruvate + NADH in the cytosol. ALDEHYDE DEHYDROGENASE (EC 1.2.1.3, 1.1.1.70), encoded by k141_272_962_3553.

Genes: k141_272_962_3553, k141_272_953_3535, k141_362_1082_270, k141_104_2470_3609